G_Ubiquinone and other terpenoid-quinone biosynthesis in an organism or community that the file does not name
Subsystem of nies144 (asaldivar93/haematococcus_lacustris), a genome-scale metabolic model of an organism or community that the file does not name. It holds 19 reactions and 6 genes.

- chorismate ⇌ Isochorismate in the chloroplast. isochorismate synthase (EC 5.4.4.2), encoded by GFH10323.1.
- 2-Oxoglutarate + H+ + Isochorismate → CO2 + 2-Succinyl-5-enolpyruvyl-6-hydroxy-3-cyclohexene-1-carboxylate in the chloroplast. 2-Succinyl-5-enolpyruvyl-6-hydroxy-3-cyclohexene-1-carboxylate synthase (EC 2.2.1.9), encoded by GFH10323.1.
- 2-Succinyl-5-enolpyruvyl-6-hydroxy-3-cyclohexene-1-carboxylate → Pyruvate + (1R,6R)-2-Succinyl-6-hydroxy-2,4-cyclohexadiene-1-carboxylate in the chloroplast. 2-succinyl-6-hydroxy-2,4-cyclohexadiene-1-carboxylate synthase, encoded by GFH10323.1.
- (1R,6R)-2-Succinyl-6-hydroxy-2,4-cyclohexadiene-1-carboxylate → H2O + o-Succinylbenzoate in the chloroplast. O-succinylbenzoate-CoA synthase (EC 4.2.1.113), encoded by GFH10323.1.
- ATP + CoA + o-Succinylbenzoate → AMP + H+ + Diphosphate + O-Succinylbenzoyl-CoA in the chloroplast. O-succinylbenzoate-CoA ligase, encoded by GFH06481.1.
- O-Succinylbenzoyl-CoA → CoA + 1,4-Dihydroxy-2-naphthoate in the chloroplast. naphthoate synthase (EC 4.1.3.36), encoded by GFH06614.1.
- Homogentisate + all-trans-Nonaprenyl diphosphate → CO2 + Diphosphate + 2-Methyl-6-solanyl-1,4-benzoquinol in the chloroplast. homogentisate solanesyltransferase, encoded by GFH15485.1.
- S-Adenosyl-L-methionine + 2-Methyl-6-solanyl-1,4-benzoquinol → S-Adenosyl-L-homocysteine + H+ + Plastoquinol-9 in the chloroplast. MSBQ methyltransferase, encoded by GFH12581.1 or GFH29323.1.
- Geranylgeranyl diphosphate + Homogentisate → CO2 + Diphosphate + 6-Geranylgeranyl-2-methylbenzene-1,4-diol in the chloroplast. homogentisate geranylgeranyltransferase, encoded by GFH15485.1.
- S-Adenosyl-L-methionine + 6-Geranylgeranyl-2-methylbenzene-1,4-diol → S-Adenosyl-L-homocysteine + H+ + 6-Geranylgeranyl-2,3-dimethylbenzene-1,4-diol in the chloroplast. 6-geranylgeranyl-2-methylbenzene-1,4-diol methyltransferase, encoded by GFH12581.1 or GFH29323.1.
- S-Adenosyl-L-methionine + gamma-Tocotrienol → S-Adenosyl-L-homocysteine + H+ + alpha-Tocotrienol in the chloroplast. tocotrienol methyltransferase (gamma), encoded by GFH12581.1 or GFH29323.1.
- S-Adenosyl-L-methionine + delta-Tocotrienol → S-Adenosyl-L-homocysteine + H+ + beta-Tocotrienol in the chloroplast. tocotrienol methyltransferase (delta), encoded by GFH12581.1 or GFH29323.1.
- all-trans-Octaprenyl diphosphate + 4-Hydroxybenzoate → H+ + Diphosphate + 3-Octaprenyl-4-hydroxybenzoate in the chloroplast. hydroxybenzoate octaprenyltransferase (EC 2.5.1.39), no gene assigned.
- O2 + 2 3-Octaprenyl-4-hydroxybenzoate → 2 3-Octaprenyl-4,5-dihydroxybenzoate in the chloroplast. octaprenyldihydroxybenzoate synthesis, no gene assigned.
- S-Adenosyl-L-methionine + 3-Octaprenyl-4,5-dihydroxybenzoate → S-Adenosyl-L-homocysteine + H+ + 3-Octaprenyl-4-hydroxy-5-methoxybenzoate in the chloroplast. octaprenyldihydroxybenzoate methyltransferase, no gene assigned.
- H+ + 3-Octaprenyl-4-hydroxy-5-methoxybenzoate → CO2 + 2-Octaprenyl-6-methoxyphenol in the chloroplast. octaprenylhydroxymethoxybenzoate carboxy-lyase, no gene assigned.
- S-Adenosyl-L-methionine + 2-Octaprenyl-6-methoxy-1,4-benzoquinol → S-Adenosyl-L-homocysteine + H+ + 2-Octaprenyl-3-methyl-6-methoxy- 1,4-benzoquinol in the chloroplast. 2-octaprenyl-6-methoxy-benzoquinol methylase (EC 2.1.1.201), no gene assigned.
- H+ + NADPH + O2 + 2-Octaprenyl-3-methyl-6-methoxy- 1,4-benzoquinol → H2O + NADP+ + 2-Octaprenyl-3-methyl-5-hydroxy-6-methoxy-1,4-benzoquinol in the chloroplast. 2-octaprenyl-3-methyl-6-methoxy-1,4-benzoquinol hydroxylase, no gene assigned.
- S-Adenosyl-L-methionine + 2-Octaprenyl-3-methyl-5-hydroxy-6-methoxy-1,4-benzoquinol → S-Adenosyl-L-homocysteine + H+ + Ubiquinol-8 in the chloroplast. 3-dimethylubiquinonol 3-methyltransferase (EC 2.1.1.64), no gene assigned.

Genes: GFH10323.1, GFH06481.1, GFH06614.1, GFH15485.1, GFH12581.1, GFH29323.1